AGORA2 Klebsiella pneumoniae VAKPC280: Transport, periplasmatic (part 1 of 2)
Organism: Klebsiella pneumoniae VAKPC280
466 reactions.
Reactions are grouped by the subsystem they have in other AGORA2 strains.

1. (S)-propane-1,2-diol diffusion extracellular to periplasm
   (S)-propane-1,2-diol [extracellular] <=> (S)-propane-1,2-diol [periplasm]

2. S-Propane-1,2-diol facilitated transport, periplasmatic
   (S)-propane-1,2-diol [periplasm] <=> (S)-propane-1,2-diol [cytoplasm]

3. Propane-1,3-diol diffusion extracellular to periplasm
   Propane-1,3-diol [extracellular] <=> Propane-1,3-diol [periplasm]

4. 1,3-propanediol transporter via diffusion, periplasmatic
   Propane-1,3-diol [periplasm] <=> Propane-1,3-diol [cytoplasm]

5. 1,5-Diaminopentane diffusion extracellular to periplasm
   1,5-Diaminopentane [extracellular] <=> 1,5-Diaminopentane [periplasm]

6. Lysine/Cadaverine antiporter, periplasmatic
   1,5-Diaminopentane [cytoplasm] + H+ [periplasm] + L-lysine [periplasm] <=> 1,5-Diaminopentane [periplasm] + H+ [cytoplasm] + L-lysine [cytoplasm]

7. L-lysine reversible transport via proton symport, periplasmatic
   H+ [periplasm] + L-lysine [periplasm] <=> H+ [cytoplasm] + L-lysine [cytoplasm]

8. L-lysine transport out via proton antiport (cytoplasm to extracellular), periplasmatic
   H+ [periplasm] + L-lysine [cytoplasm] => H+ [cytoplasm] + L-lysine [periplasm]

9. L-lysine diffusion extracellular to periplasm
   L-lysine [extracellular] <=> L-lysine [periplasm]

10. L-lysine transport via ABC system, periplasmatic, EC 3.6.3.21
   ATP [cytoplasm] + H2O [cytoplasm] + L-lysine [periplasm] => ADP [cytoplasm] + H+ [cytoplasm] + L-lysine [cytoplasm] + phosphate [cytoplasm]

11. 1,5-Diaminopentane (cadaverine) export, periplasmatic
   1,5-Diaminopentane [cytoplasm] => 1,5-Diaminopentane [periplasm]

12. meso-2,6-Diaminoheptanedioate diffusion extracellular to periplasm
   meso-2,6-Diaminoheptanedioate [extracellular] <=> meso-2,6-Diaminoheptanedioate [periplasm]

13. meso-2,6-Diaminoheptanedioate transport via proton symport, reversible, periplasmatic
   meso-2,6-Diaminoheptanedioate [periplasm] + H+ [periplasm] <=> meso-2,6-Diaminoheptanedioate [cytoplasm] + H+ [cytoplasm]

14. 2-Hydroxyphenylacetate diffusion extracellular to periplasm
   2-Hydroxyphenylacetate [extracellular] <=> 2-Hydroxyphenylacetate [periplasm]

15. 2-Hydroxyphenylacetate transport in via proton symport reversible, periplasmatic
   2-Hydroxyphenylacetate [periplasm] + H+ [periplasm] <=> 2-Hydroxyphenylacetate [cytoplasm] + H+ [cytoplasm]

16. (3,4-dihydroxyphenyl)acetate diffusion extracellular to periplasm
   (3,4-dihydroxyphenyl)acetate [extracellular] <=> (3,4-dihydroxyphenyl)acetate [periplasm]

17. (3,4-dihydroxyphenyl)acetate transport in via proton symport reversible, periplasmatic
   (3,4-dihydroxyphenyl)acetate [periplasm] + H+ [periplasm] <=> (3,4-dihydroxyphenyl)acetate [cytoplasm] + H+ [cytoplasm]

18. 3-Hydroxyphenylacetate diffusion extracellular to periplasm
   3-Hydroxyphenylacetate [extracellular] <=> 3-Hydroxyphenylacetate [periplasm]

19. 3-Hydroxyphenylacetate transport in via proton symport reversible, periplasmatic
   3-Hydroxyphenylacetate [periplasm] + H+ [periplasm] <=> 3-Hydroxyphenylacetate [cytoplasm] + H+ [cytoplasm]

20. 4-Aminobutanoate diffusion extracellular to periplasm
   4-Aminobutanoate [extracellular] <=> 4-Aminobutanoate [periplasm]

21. Transport of 4-Aminobutyrate  via Proton Symport, Reversible, periplasmatic
   4-Aminobutanoate [periplasm] + H+ [periplasm] <=> 4-Aminobutanoate [cytoplasm] + H+ [cytoplasm]

22. (4-hydroxyphenyl)acetaldehyde diffusion extracellular to periplasm
   (4-hydroxyphenyl)acetaldehyde [extracellular] <=> (4-hydroxyphenyl)acetaldehyde [periplasm]

23. (4-hydroxyphenyl)acetaldehyde transport in via proton symport reversible, periplasmatic
   (4-hydroxyphenyl)acetaldehyde [periplasm] + H+ [periplasm] <=> (4-hydroxyphenyl)acetaldehyde [cytoplasm] + H+ [cytoplasm]

24. 5-Fluorouracil diffusion extracellular to periplasm
   5-Fluorouracil [extracellular] <=> 5-Fluorouracil [periplasm]

25. 5-Fluorouracil transport via Faciliated Diffusion, periplasmatic
   5-Fluorouracil [periplasm] <=> 5-Fluorouracil [cytoplasm]

26. 7-Aminoclonazepam diffusion extracellular to periplasm
   7-Aminoclonazepam [extracellular] <=> 7-Aminoclonazepam [periplasm]

27. L-arabinitol diffusion extracellular to periplasm
   L-arabinitol [extracellular] <=> L-arabinitol [periplasm]

28. L-Arabitol Transport in via Proton Symporter, periplasmatic
   L-arabinitol [periplasm] + H+ [periplasm] <=> L-arabinitol [cytoplasm] + H+ [cytoplasm]

29. acetaldehyde diffusion extracellular to periplasm
   Acetaldehyde [extracellular] <=> Acetaldehyde [periplasm]

30. Acetaldehyde Reversible Transport, periplasmatic
   Acetaldehyde [periplasm] <=> Acetaldehyde [cytoplasm]

31. N-acetyl-D-glucosamine diffusion extracellular to periplasm
   N-acetyl-D-glucosamine [extracellular] <=> N-acetyl-D-glucosamine [periplasm]

32. N-Acetyl-D-glucosamine transport via PEP:Pyr PTS, periplasmatic
   N-acetyl-D-glucosamine [periplasm] + Phosphoenolpyruvate [cytoplasm] => N-acetyl-D-glucosamine 6-phosphate(2-) [cytoplasm] + Pyruvate [cytoplasm]

33. (R)-Acetoin diffusion extracellular to periplasm
   (R)-Acetoin [extracellular] <=> (R)-Acetoin [periplasm]

34. R acetoin diffusion, periplasmatic
   (R)-Acetoin [periplasm] <=> (R)-Acetoin [cytoplasm]

35. acetate diffusion extracellular to periplasm
   Acetate [extracellular] <=> Acetate [periplasm]

36. acetate transporter, periplasmatic
   Acetate [periplasm] <=> Acetate [cytoplasm]

37. Adenosine diffusion extracellular to periplasm
   Adenosine [extracellular] <=> Adenosine [periplasm]

38. Adenosine Transport Cnt3, periplasmatic
   Adenosine [periplasm] + H+ [periplasm] <=> Adenosine [cytoplasm] + H+ [cytoplasm]

39. Adenosylcobalamin diffusion extracellular to periplasm
   Adenosylcobalamin [extracellular] <=> Adenosylcobalamin [periplasm]

40. Adenosylcobalamin transport via ABC system, periplasmatic
   Adenosylcobalamin [periplasm] + ATP [cytoplasm] + H2O [cytoplasm] => Adenosylcobalamin [cytoplasm] + ADP [cytoplasm] + H+ [cytoplasm] + phosphate [cytoplasm]

41. Release of B12 by SIMPle Diffusion, periplasmatic
   Adenosylcobalamin [cytoplasm] => Adenosylcobalamin [periplasm]

42. 2-Oxoglutarate diffusion extracellular to periplasm
   2-Oxoglutarate [extracellular] <=> 2-Oxoglutarate [periplasm]

43. 2-oxoglutarate reversible transport via symport, periplasmatic
   2-Oxoglutarate [periplasm] + H+ [periplasm] <=> 2-Oxoglutarate [cytoplasm] + H+ [cytoplasm]

44. L-alanyl-L-aspartate diffusion extracellular to periplasm
   L-alanyl-L-aspartate [extracellular] <=> L-alanyl-L-aspartate [periplasm]

45. L-alanyl-L-aspartate transport via ABC system, periplasmatic
   L-alanyl-L-aspartate [periplasm] + ATP [cytoplasm] + H2O [cytoplasm] => ADP [cytoplasm] + L-alanyl-L-aspartate [cytoplasm] + H+ [cytoplasm] + phosphate [cytoplasm]

46. L-alanyl-L-glutamine diffusion extracellular to periplasm
   L-alanyl-L-glutamine [extracellular] <=> L-alanyl-L-glutamine [periplasm]

47. L-alanyl-L-glutamine transport via ABC system, periplasmatic
   L-alanyl-L-glutamine [periplasm] + ATP [cytoplasm] + H2O [cytoplasm] => ADP [cytoplasm] + L-alanyl-L-glutamine [cytoplasm] + H+ [cytoplasm] + phosphate [cytoplasm]

48. L-alanyl-L-glutamate diffusion extracellular to periplasm
   L-alanyl-L-glutamate [extracellular] <=> L-alanyl-L-glutamate [periplasm]

49. L-alanyl-L-glutamate transport via ABC system, periplasmatic
   L-alanyl-L-glutamate [periplasm] + ATP [cytoplasm] + H2O [cytoplasm] => ADP [cytoplasm] + L-alanyl-L-glutamate [cytoplasm] + H+ [cytoplasm] + phosphate [cytoplasm]

50. L-alanylglycine diffusion extracellular to periplasm
   L-alanylglycine [extracellular] <=> L-alanylglycine [periplasm]

51. L-alanylglycine transport via ABC system, periplasmatic
   L-alanylglycine [periplasm] + ATP [cytoplasm] + H2O [cytoplasm] => ADP [cytoplasm] + L-alanylglycine [cytoplasm] + H+ [cytoplasm] + phosphate [cytoplasm]

52. L-alanyl-L-histidine diffusion extracellular to periplasm
   L-alanyl-L-histidine [extracellular] <=> L-alanyl-L-histidine [periplasm]

53. L-alanyl-L-histidine transport via ABC system, periplasmatic
   L-alanyl-L-histidine [periplasm] + ATP [cytoplasm] + H2O [cytoplasm] => ADP [cytoplasm] + L-alanyl-L-histidine [cytoplasm] + H+ [cytoplasm] + phosphate [cytoplasm]

54. L-alanyl-L-leucine diffusion extracellular to periplasm
   L-alanyl-L-leucine [extracellular] <=> L-alanyl-L-leucine [periplasm]

55. L-alanyl-L-leucine transport via ABC system, periplasmatic
   L-alanyl-L-leucine [periplasm] + ATP [cytoplasm] + H2O [cytoplasm] => ADP [cytoplasm] + L-alanyl-L-leucine [cytoplasm] + H+ [cytoplasm] + phosphate [cytoplasm]

56. L-alanyl-L-threonine diffusion extracellular to periplasm
   L-alanyl-L-threonine [extracellular] <=> L-alanyl-L-threonine [periplasm]

57. L-alanyl-L-threonine transport via ABC system, periplasmatic
   L-alanyl-L-threonine [periplasm] + ATP [cytoplasm] + H2O [cytoplasm] => ADP [cytoplasm] + L-alanyl-L-threonine [cytoplasm] + H+ [cytoplasm] + phosphate [cytoplasm]

58. D-alanine diffusion extracellular to periplasm
   D-alanine [extracellular] <=> D-alanine [periplasm]

59. D-Alanine Transport via Proton Symport, periplasmatic
   D-alanine [periplasm] + H+ [periplasm] <=> D-alanine [cytoplasm] + H+ [cytoplasm]

60. L-alanine diffusion extracellular to periplasm
   L-alanine [extracellular] <=> L-alanine [periplasm]

61. L-Alanine Reversible Transport via Proton Symport, periplasmatic
   L-alanine [periplasm] + H+ [periplasm] <=> L-alanine [cytoplasm] + H+ [cytoplasm]

62. Allantoin diffusion extracellular to periplasm
   Allantoin [extracellular] <=> Allantoin [periplasm]

63. Allatoin transport in via proton symport, periplasmatic
   Allantoin [periplasm] + H+ [periplasm] <=> Allantoin [cytoplasm] + H+ [cytoplasm]

64. 7-Amino Nitrozepam diffusion extracellular to periplasm
   7-Amino Nitrozepam [extracellular] <=> 7-Amino Nitrozepam [periplasm]

65. Arabinotriose diffusion extracellular to periplasm
   Arabinotriose [extracellular] <=> Arabinotriose [periplasm]

66. L-arabinose diffusion extracellular to periplasm
   L-arabinose [extracellular] <=> L-arabinose [periplasm]

67. L-arabinose transport via ABC system, periplasmatic, EC 3.6.3.17
   L-arabinose [periplasm] + ATP [cytoplasm] + H2O [cytoplasm] => ADP [cytoplasm] + L-arabinose [cytoplasm] + H+ [cytoplasm] + phosphate [cytoplasm]

68. Arbutin diffusion extracellular to periplasm
   Arbutin [extracellular] <=> Arbutin [periplasm]

69. arbutin transport via PEP:Pyr PTS, periplasmatic
   Arbutin [periplasm] + Phosphoenolpyruvate [cytoplasm] => Arbutin 6-phosphate [cytoplasm] + Pyruvate [cytoplasm]

70. L-arginine diffusion extracellular to periplasm
   L-arginine [extracellular] <=> L-arginine [periplasm]

71. L-arginine transport via ABC system, periplasmatic, EC 3.6.3.21
   L-arginine [periplasm] + ATP [cytoplasm] + H2O [cytoplasm] => ADP [cytoplasm] + L-arginine [cytoplasm] + H+ [cytoplasm] + phosphate [cytoplasm]

72. Y+Lat2 Utilized Transport, periplasmatic
   L-arginine [periplasm] + Ornithine [cytoplasm] <=> L-arginine [cytoplasm] + Ornithine [periplasm]

73. ornithine transport via ABC system, periplasmatic, EC 3.6.3.21
   ATP [cytoplasm] + H2O [cytoplasm] + Ornithine [periplasm] => ADP [cytoplasm] + H+ [cytoplasm] + Ornithine [cytoplasm] + phosphate [cytoplasm]

74. Ornithine diffusion extracellular to periplasm
   Ornithine [extracellular] <=> Ornithine [periplasm]

75. arsenite diffusion extracellular to periplasm
   arsenite [extracellular] <=> arsenite [periplasm]

76. arsenite transport via diffusion, periplasmatic
   arsenite [periplasm] <=> arsenite [cytoplasm]

77. arsenate diffusion extracellular to periplasm
   arsenate [extracellular] <=> arsenate [periplasm]

78. Arsenate transport via permease, periplasmatic
   arsenate [periplasm] <=> arsenate [cytoplasm]

79. L-aspartate diffusion extracellular to periplasm
   L-aspartate [extracellular] <=> L-aspartate [periplasm]

80. L-aspartate transport via ABC system, periplasmatic, EC 3.6.3.21
   L-aspartate [periplasm] + ATP [cytoplasm] + H2O [cytoplasm] => ADP [cytoplasm] + L-aspartate [cytoplasm] + H+ [cytoplasm] + phosphate [cytoplasm]

81. Aspartate transport via proton symport (2 H) irreversible, periplasmatic
   L-aspartate [periplasm] + 2 H+ [periplasm] => L-aspartate [cytoplasm] + 2 H+ [cytoplasm]

82. L-asparate transport via proton symport (3 H), periplasmatic
   L-aspartate [periplasm] + 3 H+ [periplasm] => L-aspartate [cytoplasm] + 3 H+ [cytoplasm]

83. (R)-3-hydroxybutyrate diffusion extracellular to periplasm
   (R)-3-hydroxybutyrate [extracellular] <=> (R)-3-hydroxybutyrate [periplasm]

84. Transport of (R)-3-hydroxybutanoate [extraorganism-cytosol](passive), periplasmatic
   (R)-3-hydroxybutyrate [periplasm] <=> (R)-3-hydroxybutyrate [cytoplasm]

85. R 2 3 Butanediol diffusion extracellular to periplasm
   R R 2 3 Butanediol [extracellular] <=> R R 2 3 Butanediol [periplasm]

86. R R butanediol transport inout via diffusion reversible, periplasmatic
   R R 2 3 Butanediol [cytoplasm] <=> R R 2 3 Butanediol [periplasm]

87. butanesulfonate diffusion extracellular to periplasm
   butanesulfonate [extracellular] <=> butanesulfonate [periplasm]

88. butanesulfonate transport via ABC system, periplasmatic
   ATP [cytoplasm] + butanesulfonate [periplasm] + H2O [cytoplasm] => ADP [cytoplasm] + butanesulfonate [cytoplasm] + H+ [cytoplasm] + phosphate [cytoplasm]

89. Benzamide transport via proton symport, periplasm
   Benzamide [periplasm] + H+ [periplasm] <=> Benzamide [cytoplasm] + H+ [cytoplasm]

90. beta-glucuronidase reaction product export Benzoate, periplasmatic
   benzoate [cytoplasm] => benzoate [periplasm]

91. benzoate diffusion extracellular to periplasm
   benzoate [extracellular] <=> benzoate [periplasm]

92. chenodeoxycholate diffusion extracellular to periplasm
   chenodeoxycholate [extracellular] <=> chenodeoxycholate [periplasm]

93. calcium(2+) diffusion extracellular to periplasm, EC 3.6.3.8
   calcium(2+) [extracellular] <=> calcium(2+) [periplasm]

94. Calcium transport via proton antiport, irreversible, periplasmatic
   calcium(2+) [periplasm] + H+ [cytoplasm] => calcium(2+) [cytoplasm] + H+ [periplasm]

95. Cob(I)alamin diffusion extracellular to periplasm
   Cob(I)alamin [extracellular] <=> Cob(I)alamin [periplasm]

96. Cob(1)alamin transport via ABC system, periplasmatic, EC 3.6.3.33
   ATP [cytoplasm] + Cob(I)alamin [periplasm] + H2O [cytoplasm] => ADP [cytoplasm] + Cob(I)alamin [cytoplasm] + H+ [cytoplasm] + phosphate [cytoplasm]

97. Cobalamin secretion, periplasmatic
   Cob(I)alamin [cytoplasm] => Cob(I)alamin [periplasm]

98. Cob(II)alamin diffusion extracellular to periplasm
   Cob(II)alamin [extracellular] <=> Cob(II)alamin [periplasm]

99. Cob(II)alamin transport via ABC system, periplasmatic
   ATP [cytoplasm] + Cob(II)alamin [periplasm] + H2O [cytoplasm] => ADP [cytoplasm] + Cob(II)alamin [cytoplasm] + H+ [cytoplasm] + phosphate [cytoplasm]

100. cadmium transport out via ABC system, periplasmatic
   ATP [cytoplasm] + Cadmium [cytoplasm] + H2O [cytoplasm] => ADP [cytoplasm] + Cadmium [periplasm] + H+ [cytoplasm] + phosphate [cytoplasm]

101. Cadmium diffusion extracellular to periplasm
   Cadmium [extracellular] <=> Cadmium [periplasm]

102. cellobiose diffusion extracellular to periplasm
   cellobiose [extracellular] <=> cellobiose [periplasm]

103. cellobiose transport via PEPPyr PTS, periplasmatic
   cellobiose [periplasm] + Phosphoenolpyruvate [cytoplasm] => 6-Phospho-beta-D-glucosyl-(1,4)-D-glucose [cytoplasm] + Pyruvate [cytoplasm]

104. L-cysteinylglycine diffusion extracellular to periplasm
   L-cysteinylglycine [extracellular] <=> L-cysteinylglycine [periplasm]

105. L-cysteinylglycine transport via ABC system, periplasmatic
   ATP [cytoplasm] + L-cysteinylglycine [periplasm] + H2O [cytoplasm] => ADP [cytoplasm] + L-cysteinylglycine [cytoplasm] + H+ [cytoplasm] + phosphate [cytoplasm]

106. Chloramphenicol diffusion extracellular to periplasm
   Chloramphenicol [extracellular] <=> Chloramphenicol [periplasm]

107. Cholate diffusion extracellular to periplasm
   Cholate [extracellular] <=> Cholate [periplasm]

108. Choline diffusion extracellular to periplasm
   Choline [extracellular] <=> Choline [periplasm]

109. choline transport via proton symport, reversible, periplasmatic
   Choline [periplasm] + H+ [periplasm] <=> Choline [cytoplasm] + H+ [cytoplasm]

110. Citrate diffusion extracellular to periplasm
   Citrate [extracellular] <=> Citrate [periplasm]

111. citrate transport in via proton symport, periplasmatic
   Citrate [periplasm] + H+ [periplasm] => Citrate [cytoplasm] + H+ [cytoplasm]

112. iron (III) dicitrate transport via ABC system, periplasmatic
   ATP [cytoplasm] + 2 Citrate [periplasm] + Fe3+ [periplasm] + H2O [cytoplasm] => ADP [cytoplasm] + 2 Citrate [cytoplasm] + Fe3+ [cytoplasm] + H+ [cytoplasm] + phosphate [cytoplasm]

113. Chloride diffusion extracellular to periplasm
   Chloride [extracellular] <=> Chloride [periplasm]

114. Major Facilitator(MFS) TCDB:2.A.1.14.6, periplasmatic
   Chloride [periplasm] <=> Chloride [cytoplasm]

115. carbon dioxide diffusion extracellular to periplasm
   CO2 [extracellular] <=> CO2 [periplasm]

116. CO2 Transporter via Diffusion, periplasmatic
   CO2 [periplasm] <=> CO2 [cytoplasm]

117. Co2+ diffusion extracellular to periplasm
   Co2+ [extracellular] <=> Co2+ [periplasm]

118. cobalt transport in/out via permease (no H+), periplasmatic
   Co2+ [cytoplasm] <=> Co2+ [periplasm]

119. cytosine diffusion extracellular to periplasm
   cytosine [extracellular] <=> cytosine [periplasm]

120. cytosine transport in via proton symport, periplasmatic
   cytosine [periplasm] + H+ [periplasm] => cytosine [cytoplasm] + H+ [cytoplasm]

121. Cu2+ diffusion extracellular to periplasm
   Cu2+ [extracellular] <=> Cu2+ [periplasm]

122. Copper transport via ABC system, periplasmatic
   ATP [cytoplasm] + Cu2+ [periplasm] + H2O [cytoplasm] => ADP [cytoplasm] + Cu2+ [cytoplasm] + H+ [cytoplasm] + phosphate [cytoplasm]

123. Copper export via ATPase, periplasmatic
   ATP [cytoplasm] + Cu2+ [cytoplasm] + H2O [cytoplasm] => ADP [cytoplasm] + Cu2+ [periplasm] + H+ [cytoplasm] + phosphate [cytoplasm]

124. Cytidine diffusion extracellular to periplasm
   Cytidine [extracellular] <=> Cytidine [periplasm]

125. Cytidine Transport in via Proton Symport, Reversible, periplasmatic
   Cytidine [periplasm] + H+ [periplasm] <=> Cytidine [cytoplasm] + H+ [cytoplasm]

126. Clonazepam diffusion extracellular to periplasm
   Clonazepam [extracellular] <=> Clonazepam [periplasm]

127. diacetyl transport out via proton antiport, periplasmatic
   Diacetyl [cytoplasm] + H+ [periplasm] => Diacetyl [periplasm] + H+ [cytoplasm]

128. Diacetyl diffusion extracellular to periplasm
   Diacetyl [extracellular] <=> Diacetyl [periplasm]

129. 2-deoxyadenosine diffusion extracellular to periplasm
   2-deoxyadenosine [extracellular] <=> 2-deoxyadenosine [periplasm]

130. deoxyadenosine transport in via proton symport reversible, periplasmatic
   2-deoxyadenosine [periplasm] + H+ [periplasm] <=> 2-deoxyadenosine [cytoplasm] + H+ [cytoplasm]

131. deoxycholic acid diffusion extracellular to periplasm
   deoxycholic acid [extracellular] <=> deoxycholic acid [periplasm]

132. Deoxycytidine diffusion extracellular to periplasm
   Deoxycytidine [extracellular] <=> Deoxycytidine [periplasm]

133. deoxycytidine transport in via proton symport reversible, periplasmatic
   Deoxycytidine [periplasm] + H+ [periplasm] <=> Deoxycytidine [cytoplasm] + H+ [cytoplasm]

134. Gemcitabine diffusion extracellular to periplasm
   Gemcitabine [extracellular] <=> Gemcitabine [periplasm]

135. Cytidine Deaminase (Gemcitabine), periplasmatic
   Gemcitabine + H2O + H+ => 2,2-Difluorodeoxyuridine + Ammonium  (periplasm)

136. 2,2-Difluorodeoxyuridine diffusion extracellular to periplasm
   2,2-Difluorodeoxyuridine [extracellular] <=> 2,2-Difluorodeoxyuridine [periplasm]

137. glycochenodeoxycholate diffusion extracellular to periplasm
   glycochenodeoxycholate [extracellular] <=> glycochenodeoxycholate [periplasm]

138. Deoxyguanosine diffusion extracellular to periplasm
   Deoxyguanosine [extracellular] <=> Deoxyguanosine [periplasm]

139. deoxyguanosine transport in via proton symport, periplasmatic
   Deoxyguanosine [periplasm] + H+ [periplasm] => Deoxyguanosine [cytoplasm] + H+ [cytoplasm]

140. 2,3-dihydroxicinnamic acid diffusion extracellular to periplasm
   2,3-dihydroxicinnamic acid [extracellular] <=> 2,3-dihydroxicinnamic acid [periplasm]

141. 2,3-dihydroxicinnamic acid transport in via proton symport reversible, periplasmatic
   2,3-dihydroxicinnamic acid [periplasm] + H+ [periplasm] <=> 2,3-dihydroxicinnamic acid [cytoplasm] + H+ [cytoplasm]

142. 3-(2,3-Dihydroxyphenyl)propanoate diffusion extracellular to periplasm
   3-(2,3-Dihydroxyphenyl)propanoate [extracellular] <=> 3-(2,3-Dihydroxyphenyl)propanoate [periplasm]

143. 3-(2,3-Dihydroxyphenyl)propanoate transport in via proton symport reversible, periplasmatic
   3-(2,3-Dihydroxyphenyl)propanoate [periplasm] + H+ [periplasm] <=> 3-(2,3-Dihydroxyphenyl)propanoate [cytoplasm] + H+ [cytoplasm]

144. Deoxyinosine diffusion extracellular to periplasm
   Deoxyinosine [extracellular] <=> Deoxyinosine [periplasm]

145. deoxyinosine transport in via proton symport, periplasmatic
   Deoxyinosine [periplasm] + H+ [periplasm] => Deoxyinosine [cytoplasm] + H+ [cytoplasm]

146. 2-deoxy-D-ribose diffusion extracellular to periplasm
   2-deoxy-D-ribose [extracellular] <=> 2-deoxy-D-ribose [periplasm]

147. Deoxyribose transport via ABC system, periplasmatic
   ATP [cytoplasm] + 2-deoxy-D-ribose [periplasm] + H2O [cytoplasm] => ADP [cytoplasm] + 2-deoxy-D-ribose [cytoplasm] + H+ [cytoplasm] + phosphate [cytoplasm]

148. Deoxyuridine diffusion extracellular to periplasm
   Deoxyuridine [extracellular] <=> Deoxyuridine [periplasm]

149. deoxyuridine transport in via proton symport, periplasmatic
   Deoxyuridine [periplasm] + H+ [periplasm] => Deoxyuridine [cytoplasm] + H+ [cytoplasm]

150. etha[c] diffusion extracellular to periplasm
   Ethanolamine [extracellular] <=> Ethanolamine [periplasm]

151. Ethanolamine transport in via proton symport, periplasmatic
   Ethanolamine [periplasm] + H+ [periplasm] => Ethanolamine [cytoplasm] + H+ [cytoplasm]

152. ethanesulfonate diffusion extracellular to periplasm
   ethanesulfonate [extracellular] <=> ethanesulfonate [periplasm]

153. ethanesulfonate transport via ABC system, periplasmatic
   ATP [cytoplasm] + ethanesulfonate [periplasm] + H2O [cytoplasm] => ADP [cytoplasm] + ethanesulfonate [cytoplasm] + H+ [cytoplasm] + phosphate [cytoplasm]

154. ethanol diffusion extracellular to periplasm
   Ethanol [extracellular] <=> Ethanol [periplasm]

155. ethanol reversible transport via proton symport, periplasmatic
   Ethanol [periplasm] + H+ [periplasm] <=> Ethanol [cytoplasm] + H+ [cytoplasm]

156. formaldehyde diffusion extracellular to periplasm
   formaldehyde [extracellular] <=> formaldehyde [periplasm]

157. Free Diffusion, periplasmatic
   formaldehyde [periplasm] <=> formaldehyde [cytoplasm]

158. 5-Fluorocytosine diffusion extracellular to periplasm
   5-Fluorocytosine [extracellular] <=> 5-Fluorocytosine [periplasm]

159. 5-fluorocytosine transport via Faciliated Diffusion, periplasmatic
   5-Fluorocytosine [periplasm] <=> 5-Fluorocytosine [cytoplasm]

160. Fe2+ diffusion extracellular to periplasm
   Fe2+ [extracellular] <=> Fe2+ [periplasm]

161. iron (II) transport via ABC system, periplasmatic
   ATP [cytoplasm] + Fe2+ [periplasm] + H2O [cytoplasm] => ADP [cytoplasm] + Fe2+ [cytoplasm] + H+ [cytoplasm] + phosphate [cytoplasm]

162. Fe3+ diffusion extracellular to periplasm
   Fe3+ [extracellular] <=> Fe3+ [periplasm]

163. iron (III) transport via ABC system, periplasmatic, EC 3.6.3.30
   ATP [cytoplasm] + Fe3+ [periplasm] + H2O [cytoplasm] => ADP [cytoplasm] + Fe3+ [cytoplasm] + H+ [cytoplasm] + phosphate [cytoplasm]

164. iron III transport, periplasmatic
   Fe3+ [periplasm] => Fe3+ [cytoplasm]

165. Ferrichrome diffusion extracellular to periplasm
   Ferrichrome [extracellular] <=> Ferrichrome [periplasm]

166. Ferrichrome transport via ABC module, periplasmatic, EC 3.6.3.34
   ATP [cytoplasm] + Ferrichrome [periplasm] + H2O [cytoplasm] => ADP [cytoplasm] + Ferrichrome [cytoplasm] + H+ [cytoplasm] + phosphate [cytoplasm]

167. Formate diffusion extracellular to periplasm
   Formate [extracellular] <=> Formate [periplasm]

168. formate transport in via proton symport, periplasmatic
   Formate [periplasm] + H+ [periplasm] <=> Formate [cytoplasm] + H+ [cytoplasm]

169. D-Fructose diffusion extracellular to periplasm
   D-Fructose [extracellular] <=> D-Fructose [periplasm]

170. D-fructose transport via PEP:Pyr PTS, periplasmatic
   D-Fructose [periplasm] + Phosphoenolpyruvate [cytoplasm] => D-Fructose 1-phosphate [cytoplasm] + Pyruvate [cytoplasm]

171. Transport of D-Fructose via Uniport, periplasmatic
   D-Fructose [periplasm] <=> D-Fructose [cytoplasm]

172. L-Fucose 1-phosphate diffusion extracellular to periplasm
   L-Fucose 1-phosphate [extracellular] <=> L-Fucose 1-phosphate [periplasm]

173. Fucose 1-phosphate transport via phosphate antiport, periplasmatic
   L-Fucose 1-phosphate [periplasm] + 2 phosphate [cytoplasm] <=> L-Fucose 1-phosphate [cytoplasm] + 2 phosphate [periplasm]

174. L-fucose diffusion extracellular to periplasm
   L-fucose [extracellular] <=> L-fucose [periplasm]

175. L-fucose transport via proton symport (2 per proton), periplasmatic
   2 L-fucose [periplasm] + H+ [periplasm] <=> 2 L-fucose [cytoplasm] + H+ [cytoplasm]

176. Fumarate diffusion extracellular to periplasm
   Fumarate [extracellular] <=> Fumarate [periplasm]

177. Fumarate transport via proton symport (2 H), periplasmatic
   Fumarate [periplasm] + 2 H+ [periplasm] => Fumarate [cytoplasm] + 2 H+ [cytoplasm]

178. Fumarate transport via diffusion, periplasmatic
   Fumarate [cytoplasm] <=> Fumarate [periplasm]

179. D-Glucose 6-phosphate diffusion extracellular to periplasm
   D-Glucose 6-phosphate [extracellular] <=> D-Glucose 6-phosphate [periplasm]

180. Glucose-6-phosphate transport via phosphate antiport, periplasmatic
   D-Glucose 6-phosphate [periplasm] + 2 phosphate [cytoplasm] => D-Glucose 6-phosphate [cytoplasm] + 2 phosphate [periplasm]

181. D-Galactonate diffusion extracellular to periplasm
   D-Galactonate [extracellular] <=> D-Galactonate [periplasm]

182. D-galactonate transport via proton symport, reversible, periplasmatic
   D-Galactonate [periplasm] + H+ [periplasm] <=> D-Galactonate [cytoplasm] + H+ [cytoplasm]

183. D-Galactarate diffusion extracellular to periplasm
   D-Galactarate [extracellular] <=> D-Galactarate [periplasm]

184. galactarate transport in via proton symport, periplasmatic
   D-Galactarate [periplasm] + H+ [periplasm] <=> D-Galactarate [cytoplasm] + H+ [cytoplasm]

185. galactitol diffusion extracellular to periplasm
   galactitol [extracellular] <=> galactitol [periplasm]

186. Galactitol transport via PEP:Pyr PTS, periplasmatic
   galactitol [periplasm] + Phosphoenolpyruvate [cytoplasm] => Galactitol 1-phosphate [cytoplasm] + Pyruvate [cytoplasm]

187. galacturonate transport in via proton symport, periplasmatic
   D-Galacturonate [cytoplasm] + H+ [cytoplasm] <=> D-Galacturonate [periplasm] + H+ [periplasm]

188. D-Galacturonate diffusion extracellular to periplasm
   D-Galacturonate [extracellular] <=> D-Galacturonate [periplasm]

189. D-Galactose diffusion extracellular to periplasm
   D-Galactose [extracellular] <=> D-Galactose [periplasm]

190. D-galactose transport via ABC system, periplasmatic, EC 3.6.3.17
   ATP [cytoplasm] + D-Galactose [periplasm] + H2O [cytoplasm] => ADP [cytoplasm] + D-Galactose [cytoplasm] + H+ [cytoplasm] + phosphate [cytoplasm]

191. Galactose Transport (Uniport), periplasmatic
   D-Galactose [periplasm] <=> D-Galactose [cytoplasm]

192. D-Galactose Transport via Proton Symport, periplasmatic
   D-Galactose [periplasm] + 2 H+ [periplasm] => D-Galactose [cytoplasm] + 2 H+ [cytoplasm]

193. D-Glucosamine diffusion extracellular to periplasm
   D-Glucosamine [extracellular] <=> D-Glucosamine [periplasm]

194. D-glucosamine transport via PEP:Pyr PTS, periplasmatic
   D-Glucosamine [periplasm] + Phosphoenolpyruvate [cytoplasm] => D-Glucosamine 6-phosphate [cytoplasm] + Pyruvate [cytoplasm]

195. Glycocholate diffusion extracellular to periplasm
   glycocholate [extracellular] <=> glycocholate [periplasm]

196. D-gluconate diffusion extracellular to periplasm
   D-gluconate [extracellular] <=> D-gluconate [periplasm]

197. D-gluconate transport via proton symport, reversible, periplasmatic
   D-gluconate [periplasm] + H+ [periplasm] <=> D-gluconate [cytoplasm] + H+ [cytoplasm]

198. D-glucarate(2-) diffusion extracellular to periplasm
   D-glucarate(2-) [extracellular] <=> D-glucarate(2-) [periplasm]

199. glucarate transport in via proton symport, periplasmatic
   D-glucarate(2-) [periplasm] + H+ [periplasm] <=> D-glucarate(2-) [cytoplasm] + H+ [cytoplasm]

200. D-glucuronate diffusion extracellular to periplasm
   D-glucuronate [extracellular] <=> D-glucuronate [periplasm]

201. glucuronate transport in via proton symport, periplasmatic
   D-glucuronate [periplasm] + H+ [periplasm] <=> D-glucuronate [cytoplasm] + H+ [cytoplasm]

202. D-glucose diffusion extracellular to periplasm
   D-glucose [extracellular] <=> D-glucose [periplasm]

203. D-glucose transport via ABC system, periplasmatic, EC 3.6.3.17
   ATP [cytoplasm] + D-glucose [periplasm] + H2O [cytoplasm] => ADP [cytoplasm] + D-glucose [cytoplasm] + H+ [cytoplasm] + phosphate [cytoplasm]

204. D-glucose transport via PEP:Pyr PTS, periplasmatic
   D-glucose [periplasm] + Phosphoenolpyruvate [cytoplasm] => D-Glucose 6-phosphate [cytoplasm] + Pyruvate [cytoplasm]

205. D-glucose transport in via proton symport, periplasmatic
   D-glucose [periplasm] + H+ [periplasm] => D-glucose [cytoplasm] + H+ [cytoplasm]

206. L-glutamine diffusion extracellular to periplasm
   L-glutamine [extracellular] <=> L-glutamine [periplasm]

207. L-glutamine transport via ABC system, periplasmatic, EC 3.6.3.21
   ATP [cytoplasm] + L-glutamine [periplasm] + H2O [cytoplasm] => ADP [cytoplasm] + L-glutamine [cytoplasm] + H+ [cytoplasm] + phosphate [cytoplasm]

208. L-glutamate diffusion extracellular to periplasm
   L-glutamate [extracellular] <=> L-glutamate [periplasm]

209. L-glutamate transport via ABC system, periplasmatic, EC 3.6.3.21
   ATP [cytoplasm] + L-glutamate [periplasm] + H2O [cytoplasm] => ADP [cytoplasm] + L-glutamate [cytoplasm] + H+ [cytoplasm] + phosphate [cytoplasm]

210. L-glutamate transport via proton symport, reversible, periplasmatic
   L-glutamate [periplasm] + H+ [periplasm] <=> L-glutamate [cytoplasm] + H+ [cytoplasm]

211. Major Facilitator (Mfs) Tcdb:2.A.18.6.3, periplasmatic
   L-glutamate [periplasm] + Sodium [periplasm] => L-glutamate [cytoplasm] + Sodium [cytoplasm]

212. Glycyl-L-asparagine diffusion extracellular to periplasm
   Glycyl-L-asparagine [extracellular] <=> Glycyl-L-asparagine [periplasm]

213. Glycyl-L-asparagine transport via ABC system, periplasmatic
   ATP [cytoplasm] + Glycyl-L-asparagine [periplasm] + H2O [cytoplasm] => ADP [cytoplasm] + Glycyl-L-asparagine [cytoplasm] + H+ [cytoplasm] + phosphate [cytoplasm]

214. Glycyl-L-aspartate diffusion extracellular to periplasm
   Glycyl-L-aspartate [extracellular] <=> Glycyl-L-aspartate [periplasm]

215. Glycyl-L-aspartate transport via ABC system, periplasmatic
   ATP [cytoplasm] + Glycyl-L-aspartate [periplasm] + H2O [cytoplasm] => ADP [cytoplasm] + Glycyl-L-aspartate [cytoplasm] + H+ [cytoplasm] + phosphate [cytoplasm]

216. glycine betaine diffusion extracellular to periplasm
   glycine betaine [extracellular] <=> glycine betaine [periplasm]

217. Glycine betaine transport via ABC system, periplasmatic
   ATP [cytoplasm] + glycine betaine [periplasm] + H2O [cytoplasm] => ADP [cytoplasm] + glycine betaine [cytoplasm] + H+ [cytoplasm] + phosphate [cytoplasm]

218. Glycine betaine transport via proton symport, reversible, periplasmatic
   glycine betaine [periplasm] + H+ [periplasm] <=> glycine betaine [cytoplasm] + H+ [cytoplasm]

219. Glycerol 3-phosphate diffusion extracellular to periplasm
   Glycerol 3-phosphate [extracellular] <=> Glycerol 3-phosphate [periplasm]

220. sn-Glycerol 3-phosphate transport via ABC system, periplasmatic, EC 3.6.3.20
   ATP [cytoplasm] + Glycerol 3-phosphate [periplasm] + H2O [cytoplasm] => ADP [cytoplasm] + Glycerol 3-phosphate [cytoplasm] + H+ [cytoplasm] + phosphate [cytoplasm]

221. glycerol-3-phosphate transport in via proton symport irreversible, periplasmatic
   Glycerol 3-phosphate [periplasm] + H+ [periplasm] => Glycerol 3-phosphate [cytoplasm] + H+ [cytoplasm]

222. Gly-Cys diffusion extracellular to periplasm
   Gly-Cys [extracellular] <=> Gly-Cys [periplasm]

223. Gly-Cys ABC transporter, periplasmatic
   ATP [cytoplasm] + Gly-Cys [periplasm] + H2O [cytoplasm] => ADP [cytoplasm] + Gly-Cys [cytoplasm] + H+ [cytoplasm] + phosphate [cytoplasm]

224. Glycerol diffusion extracellular to periplasm
   Glycerol [extracellular] <=> Glycerol [periplasm]

225. Glycerol Transport via Channel, periplasmatic
   Glycerol [cytoplasm] <=> Glycerol [periplasm]

226. Glycyl-L-glutamine diffusion extracellular to periplasm
   Glycyl-L-glutamine [extracellular] <=> Glycyl-L-glutamine [periplasm]

227. Glycyl-L-glutamine transport via ABC system, periplasmatic
   ATP [cytoplasm] + Glycyl-L-glutamine [periplasm] + H2O [cytoplasm] => ADP [cytoplasm] + Glycyl-L-glutamine [cytoplasm] + H+ [cytoplasm] + phosphate [cytoplasm]

228. Glycyl-L-glutamate diffusion extracellular to periplasm
   Glycyl-L-glutamate [extracellular] <=> Glycyl-L-glutamate [periplasm]

229. Glycyl-L-glutamate transport via ABC system, periplasmatic
   ATP [cytoplasm] + Glycyl-L-glutamate [periplasm] + H2O [cytoplasm] => ADP [cytoplasm] + Glycyl-L-glutamate [cytoplasm] + H+ [cytoplasm] + phosphate [cytoplasm]

230. Glycylleucine diffusion extracellular to periplasm
   Glycylleucine [extracellular] <=> Glycylleucine [periplasm]

231. Transport of Glycylleucine by the Apical Pept1 Amino Acid Transporters, periplasmatic
   Glycylleucine [periplasm] + H+ [periplasm] => Glycylleucine [cytoplasm] + H+ [cytoplasm]

232. Glycyl-L-methionine diffusion extracellular to periplasm
   Glycyl-L-methionine [extracellular] <=> Glycyl-L-methionine [periplasm]

233. Glycyl-L-methionine transport via ABC system, periplasmatic
   ATP [cytoplasm] + Glycyl-L-methionine [periplasm] + H2O [cytoplasm] => ADP [cytoplasm] + Glycyl-L-methionine [cytoplasm] + H+ [cytoplasm] + phosphate [cytoplasm]